Pentose phosphate pathway in an organism or community that the file does not name
Subsystem of EaedisUSNM41457 (maureencarey/paradigm), a genome-scale metabolic model of an organism or community that the file does not name. It holds 9 reactions and 7 genes.
The model file names no subsystems; reactions are grouped by the subsystem or pathway that their identifiers have in BiGG, VMH, KEGG or MetaCyc, so a group may be only a fragment of its pathway.

reaction | equation | compartment | EC | gene rule | PMID
RPI: Ribose-5-phosphate isomerase | Alpha-D-Ribose 5-phosphate => D-Ribulose 5-phosphate | cytosol | 5.3.1.6 | EDEG_02851-t26_1-p1 | -
RPE: Ribulose 5-phosphate 3-epimerase | D-Ribulose 5-phosphate => D-Xylulose 5-phosphate | cytosol | 5.1.3.1 | EDEG_02382-t26_1-p1 | -
TKT1: Transketolase | Alpha-D-Ribose 5-phosphate + D-Xylulose 5-phosphate => Glyceraldehyde 3-phosphate + Sedoheptulose 7-phosphate | cytosol | 2.2.1.1 | EDEG_00409-t26_1-p1 | -
PFK_3: Phosphofructokinase (s7p) | ATP + Sedoheptulose 7-phosphate => ADP + H+ + Sedoheptulose 1,7-bisphosphate | cytosol | 2.7.1.11 | (EDEG_01420-t26_1-p1 and EDEG_01420-t26_1-p1) or EDEG_01420-t26_1-p1 | -
TKT2: Transketolase | D-Erythrose 4-phosphate + D-Xylulose 5-phosphate => D-Fructose 6-phosphate + Glyceraldehyde 3-phosphate | cytosol | 2.2.1.1 | EDEG_00409-t26_1-p1 | -
G6PDH2r: Glucose 6-phosphate dehydrogenase | D-Glucose 6-phosphate + NADP+ => 6-phospho-D-glucono-1,5-lactone + H+ + NADPH | cytosol | 1.1.1.49, 1.1.1.363 | EDEG_02854-t26_1-p1 | -
PGL: 6-phosphogluconolactonase | 6-phospho-D-glucono-1,5-lactone + H2O => 6-Phospho-D-gluconate + H+ | cytosol | 3.1.1.31 | EDEG_02875-t26_1-p1 | -
GND: Phosphogluconate dehydrogenase | 6-Phospho-D-gluconate + NADP+ => CO2 + NADPH + D-Ribulose 5-phosphate | cytosol | 1.1.1.44, 1.1.1.351 | EDEG_01317-t26_1-p1 | -
PGLc: 6-Phosphogluconolactonase | 3 6-phospho-D-glucono-1,5-lactone + 3 H2O => 3 6-Phospho-D-gluconate + 3 H+ | cytosol | - | - | -